Organism: Rattus norvegicus
Category: Metabolic
Propagated by homology from PW023886

Summary:
A triglyceride (TG, triacylglycerol, TAG, or triacylglyceride) is an ester derived from glycerol and three fatty acids. Triglycerides are the main constituents of body fat in humans and other animals, as well as vegetable fat. They are also present in the blood to enable the bidirectional transference of adipose fat and blood glucose from the liver, and are a major component of human skin oils. (Wikipedia) De novo biosynthesis of triglycerides is also known as the phosphatidic acid pathway, and it is mainly associated with the liver and adipose tissue. All membrane-localized enzymes are coloured dark green in the image. First, dihydroxyacetone phosphate (or glycerone phosphate) from glycolysis is used by the cytosolic enzyme glycerol-3-phosphate dehydrogenase [NAD(+)] to synthesize sn-glycerol 3-phosphate. Second, the mitochondrial outer membrane enzyme glycerol-3-phosphate acyltransferase esterifies an acyl-group to the sn-1 position of sn-glycerol 3-phosphate to form 1-acyl-sn-glycerol 3-phosphate (lysophosphatidic acid or LPA). The next three steps are localized to the endoplasmic reticulum membrane. The enzyme 1-acyl-sn-glycerol-3-phosphate acyltransferase converts LPA into phosphatidic acid (1,2-diacyl-sn-glycerol 3-phosphate) by esterifying an acyl-group to the sn-2 position of the glycerol backbone. Next, magnesium-dependent phosphatidate phosphatase catalyzes the conversion of phosphatidic acid into diacylglycerol. Last, the enzyme diacylglycerol O-acyltransferase synthesizes triacylglycerol from diacylglycerol and a fatty acyl-CoA.

Proteins:
Glycerol-3-phosphate dehydrogenase [NAD(+)], cytoplasmic (Gpd1, Q5I0F4)

Metabolites:
Coenzyme A; DG(20:3(5Z,8Z,11Z)/15:0/0:0); Dihydroxyacetone phosphate; Glycerol 3-phosphate; Hydrogen Ion; LysoPA(20:3(5Z,8Z,11Z)/0:0); Meadoyl-CoA; NAD; NADH; Nervonoyl-CoA; PA(20:3(5Z,8Z,11Z)/15:0); Pentadecanoyl-CoA; Phosphate; TG(20:3(5Z,8Z,11Z)/15:0/24:1(15Z)); Water

Reactions among these elements:
1. Dihydroxyacetone phosphate + NADH => Glycerol 3-phosphate + NAD; enzyme: Glycerol-3-phosphate dehydrogenase [NAD(+)], cytoplasmic
2. Meadoyl-CoA + Glycerol 3-phosphate => Coenzyme A + LysoPA(20:3(5Z,8Z,11Z)/0:0); enzyme: Glycerol-3-phosphate acyltransferase (Gpat2)
3. LysoPA(20:3(5Z,8Z,11Z)/0:0) + Pentadecanoyl-CoA => Coenzyme A + PA(20:3(5Z,8Z,11Z)/15:0); enzyme: 1-Acyl-sn-glycerol-3-phosphate acyltransferase
4. PA(20:3(5Z,8Z,11Z)/15:0) + Water => DG(20:3(5Z,8Z,11Z)/15:0/0:0) + Phosphate; enzyme: Phosphatidate phosphatase
5. DG(20:3(5Z,8Z,11Z)/15:0/0:0) + Nervonoyl-CoA => TG(20:3(5Z,8Z,11Z)/15:0/24:1(15Z)) + Coenzyme A; enzyme: Diacylglycerol O-acyltransferase

Pathway: De Novo Triacylglycerol Biosynthesis TG(20:3(5Z,8Z,11Z)/15:0/24:1(15Z)) (PW173578)